Path2Models BMID000000141946: Cysteine and methionine metabolism
Organism: Spirochaeta caldaria (strain ATCC 51460 / DSM 7334 / H1)
28 reactions and 34 genes.
The model assigns no subsystems; reactions are grouped by the KEGG pathway of their KEGG reaction, so a group may be only a fragment of its pathway. Arrows are two-way because the pipeline did not curate directions.

1. ATP:L-aspartate 4-phosphotransferase, EC 2.7.2.4
   ATP + L-aspartate(1-) <=> 4-phosphonato-L-aspartic acid(2-) + ADP  (intracellular)
   Genes: Spica_0947 or Spica_1320 or Spica_1546 or MetaCyc_GHIK_1591_MONOMER or MetaCyc_GHIK_975_MONOMER or MetaCyc_GHIK_1360_MONOMER
   KEGG R00480

2. L-Aspartate-4-semialdehyde:NADP+ oxidoreductase (phosphorylating), EC 1.2.1.11
   H(+) + 4-phosphonato-L-aspartic acid(2-) + NADPH <=> L-aspartate 4-semialdehyde + NADP(+) + phosphate  (intracellular)
   Genes: Spica_0950 or MetaCyc_GHIK_978_MONOMER
   KEGG R02291

3. L-Homoserine:NAD+ oxidoreductase, EC 1.1.1.3
   H(+) + NADH(2-) + L-aspartate 4-semialdehyde <=> L-homoserine zwitterion + NAD(+)  (intracellular)
   Genes: Spica_1320
   KEGG R01773

4. L-homoserine:NADP+ oxidoreductase, EC 1.1.1.3
   H(+) + L-aspartate 4-semialdehyde + NADPH <=> L-homoserine zwitterion + NADP(+)  (intracellular)
   Genes: Spica_1320 or MetaCyc_GHIK_1360_MONOMER
   KEGG R01775

5. Succinyl-CoA:L-homoserine O-succinyltransferase, EC 2.3.1.46
   CoA + O-succinyl-L-homoserinate(1-) <=> L-homoserine zwitterion + succinyl-CoA(5-)  (intracellular)
   Genes: Spica_1476
   KEGG R01777

6. Methylthioadenosine methylthioribohydrolase, EC 3.2.2.16, 3.2.2.9
   adenine + 5-S-methyl-5-thio-alpha-D-ribofuranose <=> 5'-S-methyl-5'-thioadenosine + H2O  (intracellular)
   Genes: Spica_0474
   KEGG R01401

7. S-adenosylmethioninamine:putrescine 3-aminopropyltransferase, EC 2.5.1.16
   H(+) + spermidine(3+) + 5'-S-methyl-5'-thioadenosine <=> putrescine + S-adenosylmethioninaminium  (intracellular)
   Genes: Spica_0253 or MetaCyc_GHIK_260_MONOMER
   KEGG R01920

8. S-adenosyl-L-methionine carboxy-lyase [(5-deoxy-5-adenosyl)(3-aminopropyl)methylsulfonium-forming], EC 4.1.1.50
   H(+) + S-adenosyl-L-methionine <=> CO(2) + S-adenosylmethioninaminium  (intracellular)
   Genes: Spica_0254 or MetaCyc_GHIK_261_MONOMER
   KEGG R00178

9. S-adenosylmethioninamine:spermidine 3-aminopropyltransferase, EC 2.5.1.16, 2.5.1.22
   H(+) + 5'-S-methyl-5'-thioadenosine + spermine(4+) <=> spermidine(3+) + S-adenosylmethioninaminium  (intracellular)
   Genes: Spica_0253 or MetaCyc_GHIK_260_MONOMER
   KEGG R02869

10. L-Serine hydro-lyase, EC 4.3.1.17
   2-aminoacrylic acid + H2O <=> L-serine  (intracellular)
   Genes: Spica_0428 or Spica_0429
   KEGG R00590

11. acetyl-CoA:L-serine O-acetyltransferase, EC 2.3.1.30
   CoA + O-acetyl-L-serine zwitterion <=> acetyl-CoA(4-) + L-serine  (intracellular)
   Genes: Spica_0557 or MetaCyc_GHIK_577_MONOMER
   KEGG R00586

12. L-cysteate:2-oxoglutarate aminotransferase, EC 2.6.1.1
   2-oxoglutarate + L-cysteate(1-) <=> 3-sulfonatopyruvate(2-) + L-glutamate  (intracellular)
   Genes: Spica_1321 or MetaCyc_GHIK_1255_MONOMER or MetaCyc_GHIK_1361_MONOMER
   KEGG R02433

13. 3-sulfino-L-alanine:2-oxoglutarate aminotransferase, EC 2.6.1.-, 2.6.1.1
   2-oxoglutarate + 3-sulfino-L-alanine <=> 3-sulfinyl-pyruvate + L-glutamate  (intracellular)
   Genes: Spica_1321
   KEGG R02619

14. L-Cysteine:2-oxoglutarate aminotransferase, EC 2.6.1.1, 2.6.1.3
   2-oxoglutarate + L-cysteine zwitterion <=> 3-mercaptopyruvate + L-glutamate  (intracellular)
   Genes: Spica_1321
   KEGG R00895

15. L-cysteine:2-oxoglutarate aminotransferase, EC 2.6.1.1
   2-oxoglutarate + L-cysteine zwitterion <=> 3-mercaptopyruvate + glutamate(1-)  (intracellular)
   Genes: Spica_1321
   KEGG R00896

16. O-Succinyl-L-homoserine succinate-lyase (adding cysteine), EC 2.5.1.48, 4.2.99.9
   H(+) + succinate(2-) + L-cystathionine dizwitterion <=> L-cysteine zwitterion + O-succinyl-L-homoserinate(1-)  (intracellular)
   Genes: MetaCyc_GHIK_1997_MONOMER
   KEGG R03260

17. O3-acetyl-L-serine:hydrogen-sulfide 2-amino-2-carboxyethyltransferase, EC 2.5.1.47, 2.5.1.49, 2.5.1.65, 4.2.99.8
   acetate + L-cysteine zwitterion <=> O-acetyl-L-serine zwitterion + hydrogen sulfide  (intracellular)
   Genes: Spica_2093 or MetaCyc_GHIK_1997_MONOMER or MetaCyc_GHIK_2148_MONOMER
   KEGG R00897

18. O3-Acetyl-L-serine acetate-lyase (adding hydrogen sulfide), EC 2.5.1.47, 2.5.1.48
   H(+) + S-sulfo-L-cysteine + acetate <=> trioxidosulfanidosulfate(1-) + O-acetyl-L-serine zwitterion  (intracellular)
   Genes: MetaCyc_GHIK_1997_MONOMER or MetaCyc_GHIK_2148_MONOMER
   KEGG R03132

19. O-acetyl-L-homoserine acetate-lyase (L-homocysteine forming), EC 2.5.1.49
   H(+) + thioredoxin + trioxidosulfanidosulfate(1-) + O-acetyl-L-homoserine zwitterion <=> homocysteine zwitterion + thioredoxin disulfide + acetate + HSO(3)(-)  (intracellular)
   Genes: Spica_1944
   KEGG R02026

20. O-acetyl-L-homoserine:hydrogen sulfide S-(3-amino-3-carboxypropyl)transferase, EC 2.5.1.49, 4.2.99.10, 4.2.99.8
   O-acetyl-L-homoserine zwitterion + hydrogen sulfide <=> homocysteine zwitterion + acetate  (intracellular)
   Genes: Spica_1944
   KEGG R01287

21. 5-Methyltetrahydrofolate:L-homocysteine S-methyltransferase, EC 2.1.1.13, 2.1.1.14
   L-methionine zwitterion + (6S)-5,6,7,8-tetrahydrofolate <=> homocysteine zwitterion + 5-methyltetrahydrofolate(2-)  (intracellular)
   Genes: Spica_2832 or Spica_1013 or MetaCyc_GHIK_2892_MONOMER
   KEGG R00946

22. 5-Methyltetrahydropteroyltri-L-glutamate:L-homocysteine S-methyltransferase, EC 2.1.1.14
   homocysteine zwitterion + 5-methyltetrahydropteroyltri-L-glutamate(4-) <=> tetrahydropteroyltri-L-glutamate(4-) + L-methionine zwitterion  (intracellular)
   Genes: Spica_1013 or Spica_2832 or MetaCyc_GHIK_1042_MONOMER
   KEGG R04405

23. ATP:L-methionine S-adenosyltransferase, EC 2.5.1.6
   H2O + ATP + L-methionine zwitterion <=> diphosphate(3-) + S-adenosyl-L-methionine + phosphate  (intracellular)
   Genes: Spica_2858 or MetaCyc_GHIK_2918_MONOMER
   KEGG R00177

24. S-Adenosyl-L-methionine:L-homocysteine S-methyltransferase, EC 2.1.1.-, 2.1.1.10
   H(+) + S-adenosyl-L-homocysteine + L-methionine zwitterion <=> homocysteine zwitterion + S-adenosyl-L-methionine  (intracellular)
   Genes: Spica_1013 or Spica_2832
   KEGG R00650

25. S-(5-deoxy-D-ribos-5-yl)-L-homocysteine homocysteine-lyase [(4S)-4,5-dihydroxypentan-2,3-dione-forming], EC 4.4.1.21
   homocysteine zwitterion + (S)-4,5-dihydroxypentane-2,3-dione <=> S-(5-deoxy-D-ribos-5-yl)-L-homocysteine zwitterion  (intracellular)
   Genes: Spica_0473 or MetaCyc_GHIK_493_MONOMER
   KEGG R01291

26. S-Adenosyl-L-homocysteine homocysteinylribohydrolase, EC 3.2.2.9
   adenine + S-(5-deoxy-D-ribos-5-yl)-L-homocysteine zwitterion <=> S-adenosyl-L-homocysteine + H2O  (intracellular)
   Genes: Spica_0474 or MetaCyc_GHIK_494_MONOMER
   KEGG R00194

27. Trimethylaminoacetate:L-homosysteine S-methyltransferase, EC 2.1.1.5
   homocysteine zwitterion + betaine <=> N,N-dimethylglycine zwitterion + L-methionine zwitterion  (intracellular)
   Genes: Spica_1013 or Spica_2832
   KEGG R02821

28. L-cystathionine L-homocysteine-lyase (deaminating; pyruvate-forming), EC 4.4.1.8
   H2O + L-cystathionine dizwitterion <=> homocysteine zwitterion + NH4(+) + pyruvate  (intracellular)
   Genes: MetaCyc_GHIK_1997_MONOMER
   KEGG R01286